AGORA2 Streptococcus pyogenes MGAS10394: Glycerophospholipid metabolism
Organism: Streptococcus pyogenes MGAS10394
121 reactions and 14 genes.

1. 14-methyl-hexa-decanoyl-ACP[acyl-carrier-protein] transferase, EC 2.3.1.180
   14-methyl-hexa-decanoyl-ACP + CoA ⇌ acyl carrier protein + fa12coa,Anteiso-C17:0 CoA Anteisoheptadecanoyl-CoA  (cytosol)
   Genes: M6_RS07460
   MetaNetX MNXR53361

2. 2-methylbutanoyl-CoA[acyl-carrier-protein] transferase, EC 2.3.1.180
   2-methylbutanoyl-CoA(4-) + acyl carrier protein ⇌ 2-methylbutanoyl-ACP,2-methylbutyryl-ACP + CoA  (cytosol)
   Genes: M6_RS07460
   MetaNetX MNXR53357

3. 12-methyl-tetra-decanoyl-ACP[acyl-carrier-protein] transferase, EC 2.3.1.180
   12-methyl-tetra-decanoyl-ACP + CoA ⇌ acyl carrier protein + fa4coa,Anteiso-C15:0 CoA Anteisopentadecanoyl-CoA  (cytosol)
   Genes: M6_RS07460
   MetaNetX MNXR53360

4. 2-methylpropionyl-CoA[acyl-carrier-protein] transferase, EC 2.3.1.180
   acyl carrier protein + isobutyryl-CoA(4-) ⇌ 2-methylpropionyl-ACP,isobutyryl-ACP + CoA  (cytosol)
   Genes: M6_RS07460
   MetaNetX MNXR53359

5. 14-methyl-pentadecanoyl-ACP[acyl-carrier-protein] transferase, EC 2.3.1.180
   14-methyl-pentadecanoyl-ACP + CoA ⇌ acyl carrier protein + fa6coa,Iso-C16:0 CoA Isohexadecanoyl-CoA  (cytosol)
   Genes: M6_RS07460
   MetaNetX MNXR53365

6. 15-methyl-hexa-decanoyl-ACP[acyl-carrier-protein] transferase, EC 2.3.1.180
   15-methyl-hexa-decanoyl-ACP + CoA ⇌ acyl carrier protein + fa11coa, Iso-C17:0 CoA Isoheptadecanoyl-CoA  (cytosol)
   Genes: M6_RS07460
   MetaNetX MNXR53363

7. 13-methyl-tetra-decanoyl-ACP[acyl-carrier-protein] transferase, EC 2.3.1.180
   13-methyl-tetra-decanoyl-ACP + CoA ⇌ acyl carrier protein + fa3coa,Iso-C15:0 CoA Isopentadecanoyl-CoA  (cytosol)
   Genes: M6_RS07460
   MetaNetX MNXR53362

8. 12-methyl-tridecanoyl-ACP[acyl-carrier-protein] transferase, EC 2.3.1.180
   12-methyl-tridecanoyl-ACP + CoA ⇌ acyl carrier protein + fa1coa,Iso-C14:0 CoA Isotetradecanoyl-CoA  (cytosol)
   Genes: M6_RS07460
   MetaNetX MNXR53364

9. 3-methylbutanoyl-CoA[acyl-carrier-protein] transferase, EC 2.3.1.180
   acyl carrier protein + Isovaleryl-CoA ⇌ 3-methylbutanoyl-ACP,isovaleryl-ACP + CoA  (cytosol)
   Genes: M6_RS07460
   MetaNetX MNXR53358

10. hexadecanoyl-ACP[acyl-carrier-protein] transferase, EC 2.3.1.180
   CoA + Palmitoyl-ACP (n-C16:0ACP) ⇌ acyl carrier protein + Palmitoyl-CoA (n-C16:0CoA)  (cytosol)
   Genes: M6_RS07460
   MetaNetX MNXR78083

11. stearyl-ACP[acyl-carrier-protein] transferase, EC 2.3.1.180
   CoA + Octadecanoyl-ACP (n-C18:0ACP) ⇌ acyl carrier protein + Stearoyl-CoA (n-C18:0CoA)  (cytosol)
   Genes: M6_RS07460
   MetaNetX MNXR53368

12. tetradecanoyl-ACP[acyl-carrier-protein] transferase, EC 2.3.1.180
   CoA + Myristoyl-ACP (n-C14:0ACP) ⇌ acyl carrier protein + Tetradecanoyl-CoA (n-C14:0CoA)  (cytosol)
   Genes: M6_RS07460
   MetaNetX MNXR53366

13. myristoyl-1-acylglycerol-3-phosphate O-acyltransferase, EC 2.3.1.51
   1-tetradecanoyl-sn-glycerol 3-phosphate + Tetradecanoyl-CoA (n-C14:0CoA) → CoA + 1,2-ditetradecanoyl-sn-glycerol 3-phosphate  (cytosol)
   Genes: M6_RS05920
   MetaNetX MNXR94333

14. CDP-diacylglycerol synthetase (n-C14:0), EC 2.7.7.41
   CTP + H+ + 1,2-ditetradecanoyl-sn-glycerol 3-phosphate → CDP-1,2-ditetradecanoylglycerol + Diphosphate  (cytosol)
   Genes: M6_RS08450
   MetaNetX MNXR82152

15. Phosphatidylglycerol synthase (n-C14:0), EC 2.7.8.5
   CDP-1,2-ditetradecanoylglycerol + Glycerol 3-phosphate → CMP + H+ + Phosphatidylglycerophosphate (ditetradecanoyl, n-C14:0)  (cytosol)
   Genes: M6_RS09315
   MetaNetX MNXR69693

16. phosphatidylglycerol phosphate phosphatase (n-C14:0), EC 3.1.3.27
   H2O + Phosphatidylglycerophosphate (ditetradecanoyl, n-C14:0) → Phosphatidylglycerol (ditetradecanoyl, n-C14:0) + phosphate  (cytosol)
   Genes: M6_RS07895
   MetaNetX MNXR94243

17. myristoyl-cardiolipin synthase, EC 2.7.8.-
   2 Phosphatidylglycerol (ditetradecanoyl, n-C14:0) ⇌ cardiolipin (tetratetradecanoyl, n-C14:0) + Glycerol  (cytosol)
   Genes: M6_RS04630
   MetaNetX MNXR94338

18. palmitoyl-cardiolipin synthase, EC 2.7.8.-
   2 Phosphatidylglycerol (dihexadecanoyl, n-C16:0) ⇌ cardiolipin (tetrahexadecanoyl, n-C16:0) + Glycerol  (cytosol)
   Genes: M6_RS04630
   MetaNetX MNXR80553

19. stearoyl-cardiolipin synthase, EC 2.7.8.-
   2 Phosphatidylglycerol (dioctadecanoyl, n-C18:0) ⇌ cardiolipin (tetraoctadecanoyl, n-C18:0) + Glycerol  (cytosol)
   Genes: M6_RS04630
   MetaNetX MNXR80555

20. anteisopentadecanoyl-cardiolipin synthase, EC 2.7.8.-
   2 Phosphatidylglycerol (12-methyl-tetradecanoyl, anteiso-C15) ⇌ cardiolipin (12-methyl-tetradecanoyl, anteiso-C15) + Glycerol  (cytosol)
   Genes: M6_RS04630
   MetaNetX MNXR80560

21. anteisoheptadecanoyl-cardiolipin synthase, EC 2.7.8.-
   2 Phosphatidylglycerol (14-methyl-hexadecanoyl, anteiso-C17) ⇌ cardiolipin (14-methyl-hexadecanoyl, anteiso-C17) + Glycerol  (cytosol)
   Genes: M6_RS04630
   MetaNetX MNXR80557

22. isotetradecanoyl-cardiolipin synthase, EC 2.7.8.-
   2 Phosphatidylglycerol (12-methyltridecanoyl, iso-C14) ⇌ cardiolipin (12-methyl-tridecanoyl, iso-C14) + Glycerol  (cytosol)
   Genes: M6_RS04630
   MetaNetX MNXR80558

23. isopentadecanoyl-cardiolipin synthase, EC 2.7.8.-
   2 Phosphatidylglycerol (13-methyltetradecanoyl, iso-C15) ⇌ cardiolipin (13-methyl-tetradecanoyl, iso-C15) + Glycerol  (cytosol)
   Genes: M6_RS04630
   MetaNetX MNXR80559

24. isohexadecanoyl-cardiolipin synthase, EC 2.7.8.-
   2 Phosphatidylglycerol (14-methylpentadecanoyl, iso-C16) ⇌ cardiolipin (14-methyl-pentadecanoyl, iso-C16) + Glycerol  (cytosol)
   Genes: M6_RS04630
   MetaNetX MNXR80561

25. isoheptadecanoyl-cardiolipin synthase, EC 2.7.8.-
   2 Phosphatidylglycerol (15-methyl-hexadecanoyl, iso-C17) ⇌ cardiolipin (15-methyl-hexadecanoyl, iso-C17) + Glycerol  (cytosol)
   Genes: M6_RS04630
   MetaNetX MNXR80556

26. Glycerol dehydrogenase, EC 1.1.1.6
   Glycerol + NAD+ → glycerone + H+ + NADH  (cytosol)
   Genes: M6_RS08715
   MetaNetX MNXR69172

27. Glycerol Kinase, EC 2.7.1.30
   ATP + Glycerol → ADP + Glycerol 3-phosphate + H+  (cytosol)
   Genes: M6_RS07180
   Rhea 21647; KEGG R00847; MetaNetX MNXR100348

28. glycerol-3-phosphate acyltransferase (C12:0), EC 2.3.1.15
   Dodecanoyl-ACP (n-C12:0ACP) + Glycerol 3-phosphate → 1-acyl-sn-glycerol 3-phosphate(2-) + acyl carrier protein  (cytosol)
   Genes: M6_RS03715 and M6_RS00500
   MetaNetX MNXR55513

29. 1-tetradecanoyl-sn-glycerol 3-phosphate O-acyltransferase (n-C12:0), EC 2.3.1.51
   1-acyl-sn-glycerol 3-phosphate(2-) + Dodecanoyl-ACP (n-C12:0ACP) → acyl carrier protein + 1,2-didodecanoyl-sn-glycerol 3-phosphate  (cytosol)
   Genes: M6_RS05920
   MetaNetX MNXR68311

30. CDP-diacylglycerol synthetase (n-C12:0), EC 2.7.7.41
   CTP + H+ + 1,2-didodecanoyl-sn-glycerol 3-phosphate → CDP-1,2-didodecanoylglycerol + Diphosphate  (cytosol)
   Genes: M6_RS08450
   MetaNetX MNXR68647

31. Phosphatidylglycerol synthase (n-C12:0), EC 2.7.8.5
   CDP-1,2-didodecanoylglycerol + Glycerol 3-phosphate → CMP + H+ + Phosphatidylglycerophosphate (didodecanoyl, n-C12:0)  (cytosol)
   Genes: M6_RS09315
   MetaNetX MNXR69692

32. phosphatidylglycerol phosphate phosphatase (n-C14:0), EC 3.1.3.27
   H2O + Phosphatidylglycerophosphate (didodecanoyl, n-C12:0) → Phosphatidylglycerol (didodecanoyl, n-C12:0) + phosphate  (cytosol)
   Genes: M6_RS07895
   MetaNetX MNXR69680

33. glycerol-3-phosphate acyltransferase (C14:0), EC 2.3.1.15
   Glycerol 3-phosphate + Myristoyl-ACP (n-C14:0ACP) → 1-tetradecanoyl-sn-glycerol 3-phosphate + acyl carrier protein  (cytosol)
   Genes: M6_RS03715 and M6_RS00500
   MetaNetX MNXR69065

34. 1-tetradecanoyl-sn-glycerol 3-phosphate O-acyltransferase (n-C14:0), EC 2.3.1.51
   1-tetradecanoyl-sn-glycerol 3-phosphate + Myristoyl-ACP (n-C14:0ACP) → acyl carrier protein + 1,2-ditetradecanoyl-sn-glycerol 3-phosphate  (cytosol)
   Genes: M6_RS05920
   MetaNetX MNXR81582

35. glycerol-3-phosphate acyltransferase (C14:1), EC 2.3.1.15
   Glycerol 3-phosphate + cis-tetradec-7-enoyl-[acyl-carrier protein] (n-C14:1) → 1-tetradec-7-enoyl-sn-glycerol 3-phosphate + acyl carrier protein  (cytosol)
   Genes: M6_RS00500 and M6_RS03715
   MetaNetX MNXR69066

36. 1-tetradec-7-enoyl-sn-glycerol 3-phosphate O-acyltransferase (n-C14:1), EC 2.3.1.51
   1-tetradec-7-enoyl-sn-glycerol 3-phosphate + cis-tetradec-7-enoyl-[acyl-carrier protein] (n-C14:1) → acyl carrier protein + 1,2-ditetradec-7-enoyl-sn-glycerol 3-phosphate  (cytosol)
   Genes: M6_RS05920
   MetaNetX MNXR68313

37. CDP-diacylglycerol synthetase (n-C14:1), EC 2.7.7.41
   CTP + H+ + 1,2-ditetradec-7-enoyl-sn-glycerol 3-phosphate → CDP-1,2-ditetradec-7-enoylglycerol + Diphosphate  (cytosol)
   Genes: M6_RS08450
   MetaNetX MNXR68649

38. Phosphatidylglycerol synthase (n-C14:1), EC 2.7.8.5
   CDP-1,2-ditetradec-7-enoylglycerol + Glycerol 3-phosphate → CMP + H+ + Phosphatidylglycerophosphate (ditetradec-7-enoyl, n-C14:1)  (cytosol)
   Genes: M6_RS09315
   MetaNetX MNXR69694

39. phosphatidylglycerol phosphate phosphatase (n-C14:1), EC 3.1.3.27
   H2O + Phosphatidylglycerophosphate (ditetradec-7-enoyl, n-C14:1) → Phosphatidylglycerol (ditetradec-7-enoyl, n-C14:1) + phosphate  (cytosol)
   Genes: M6_RS07895
   MetaNetX MNXR94244

40. glycerol-3-phosphate acyltransferase (C16:0), EC 2.3.1.15
   Glycerol 3-phosphate + Palmitoyl-ACP (n-C16:0ACP) → 1-hexadecanoyl-sn-glycerol 3-phosphate + acyl carrier protein  (cytosol)
   Genes: M6_RS00500 and M6_RS03715
   MetaNetX MNXR69067

41. palmitoyl-1-acylglycerol-3-phosphate O-acyltransferase, EC 2.3.1.51
   1-hexadecanoyl-sn-glycerol 3-phosphate + Palmitoyl-CoA (n-C16:0CoA) → CoA + 1,2-dihexadecanoyl-sn-glycerol 3-phosphate  (cytosol)
   Genes: M6_RS05920
   MetaNetX MNXR94332

42. CDP-diacylglycerol synthetase (n-C16:0), EC 2.7.7.41
   CTP + H+ + 1,2-dihexadecanoyl-sn-glycerol 3-phosphate → CDP-1,2-dihexadecanoylglycerol + Diphosphate  (cytosol)
   Genes: M6_RS08450
   MetaNetX MNXR82153

43. Phosphatidylglycerol synthase (n-C16:0), EC 2.7.8.5
   CDP-1,2-dihexadecanoylglycerol + Glycerol 3-phosphate → CMP + H+ + Phosphatidylglycerophosphate (dihexadecanoyl, n-C16:0)  (cytosol)
   Genes: M6_RS09315
   MetaNetX MNXR69695

44. phosphatidylglycerol phosphate phosphatase (n-C16:0), EC 3.1.3.27
   H2O + Phosphatidylglycerophosphate (dihexadecanoyl, n-C16:0) → Phosphatidylglycerol (dihexadecanoyl, n-C16:0) + phosphate  (cytosol)
   Genes: M6_RS07895
   MetaNetX MNXR69683

45. 1-hexadecanoyl-sn-glycerol 3-phosphate O-acyltransferase (n-C16:0), EC 2.3.1.51
   1-hexadecanoyl-sn-glycerol 3-phosphate + Palmitoyl-ACP (n-C16:0ACP) → acyl carrier protein + 1,2-dihexadecanoyl-sn-glycerol 3-phosphate  (cytosol)
   Genes: M6_RS05920
   MetaNetX MNXR81583

46. glycerol-3-phosphate acyltransferase (C16:1), EC 2.3.1.15
   Glycerol 3-phosphate + cis-hexadec-9-enoyl-[acyl-carrier protein] (n-C16:1) → 1-hexadec-9-enoyl-sn-glycerol 3-phosphate + acyl carrier protein  (cytosol)
   Genes: M6_RS03715 and M6_RS00500
   MetaNetX MNXR82925

47. 1-hexadec-7-enoyl-sn-glycerol 3-phosphate O-acyltransferase (n-C16:1), EC 2.3.1.51
   1-hexadec-9-enoyl-sn-glycerol 3-phosphate + cis-hexadec-9-enoyl-[acyl-carrier protein] (n-C16:1) → acyl carrier protein + 1,2-dihexadec-9-enoyl-sn-glycerol 3-phosphate  (cytosol)
   Genes: M6_RS05920
   MetaNetX MNXR81585

48. CDP-diacylglycerol synthetase (n-C16:1), EC 2.7.7.41
   CTP + H+ + 1,2-dihexadec-9-enoyl-sn-glycerol 3-phosphate → CDP-1,2-dihexadec-9-enoylglycerol + Diphosphate  (cytosol)
   Genes: M6_RS08450
   MetaNetX MNXR68652

49. Phosphatidylglycerol synthase (n-C16:1), EC 2.7.8.5
   CDP-1,2-dihexadec-9-enoylglycerol + Glycerol 3-phosphate → CMP + H+ + Phosphatidylglycerophosphate (dihexadec-9-enoyl, n-C16:1)  (cytosol)
   Genes: M6_RS09315
   MetaNetX MNXR69697

50. phosphatidylglycerol phosphate phosphatase (n-C16:1), EC 3.1.3.27
   H2O + Phosphatidylglycerophosphate (dihexadec-9-enoyl, n-C16:1) → Phosphatidylglycerol (dihexadec-9-enoyl, n-C16:1) + phosphate  (cytosol)
   Genes: M6_RS07895
   MetaNetX MNXR69685

51. glycerol-3-phosphate acyltransferase (C18:0), EC 2.3.1.15
   Glycerol 3-phosphate + Octadecanoyl-ACP (n-C18:0ACP) → 1-octadecanoyl-sn-glycerol 3-phosphate + acyl carrier protein  (cytosol)
   Genes: M6_RS03715 and M6_RS00500
   MetaNetX MNXR82926

52. stearoyl-1-acylglycerol-3-phosphate O-acyltransferase, EC 2.3.1.51
   1-octadecanoyl-sn-glycerol 3-phosphate + Stearoyl-CoA (n-C18:0CoA) → CoA + 1,2-dioctadecanoyl-sn-glycerol 3-phosphate  (cytosol)
   Genes: M6_RS05920
   MetaNetX MNXR94334

53. CDP-diacylglycerol synthetase (n-C18:0), EC 2.7.7.41
   CTP + H+ + 1,2-dioctadecanoyl-sn-glycerol 3-phosphate → CDP-1,2-dioctadecanoylglycerol + Diphosphate  (cytosol)
   Genes: M6_RS08450
   MetaNetX MNXR82154

54. Phosphatidylglycerol synthase (n-C18:0), EC 2.7.8.5
   CDP-1,2-dioctadecanoylglycerol + Glycerol 3-phosphate → CMP + H+ + Phosphatidylglycerophosphate (dioctadecanoyl, n-C18:0)  (cytosol)
   Genes: M6_RS09315
   MetaNetX MNXR69698

55. phosphatidylglycerol phosphate phosphatase (n-C18:0), EC 3.1.3.27
   H2O + Phosphatidylglycerophosphate (dioctadecanoyl, n-C18:0) → Phosphatidylglycerol (dioctadecanoyl, n-C18:0) + phosphate  (cytosol)
   Genes: M6_RS07895
   MetaNetX MNXR69686

56. Phosphatidylserine syntase (n-C18:0), EC 2.7.8.8
   CDP-1,2-dioctadecanoylglycerol + L-serine → CMP + H+ + phosphatidylserine (dioctadecanoyl, n-C18:0)  (cytosol)
   MetaNetX MNXR69817

57. Phosphatidylserine decarboxylase (n-C18:0), EC 4.1.1.65
   H+ + phosphatidylserine (dioctadecanoyl, n-C18:0) → CO2 + phosphatidylethanolamine (dioctadecanoyl, n-C18:0)  (cytosol)
   MetaNetX MNXR69806

58. 1-octadecanoyl-sn-glycerol 3-phosphate O-acyltransferase (n-C18:0), EC 2.3.1.51
   1-octadecanoyl-sn-glycerol 3-phosphate + Octadecanoyl-ACP (n-C18:0ACP) → acyl carrier protein + 1,2-dioctadecanoyl-sn-glycerol 3-phosphate  (cytosol)
   Genes: M6_RS05920
   MetaNetX MNXR81586

59. glycerol-3-phosphate acyltransferase (C18:1), EC 2.3.1.15
   Glycerol 3-phosphate + cis-octadec-11-enoyl-[acyl-carrier protein] (n-C18:1) → 1-octadec-11-enoyl-sn-glycerol 3-phosphate + acyl carrier protein  (cytosol)
   Genes: M6_RS00500 and M6_RS03715
   MetaNetX MNXR82928

60. 1-octadec-7-enoyl-sn-glycerol 3-phosphate O-acyltransferase (n-C18:1), EC 2.3.1.51
   1-octadec-11-enoyl-sn-glycerol 3-phosphate + cis-octadec-11-enoyl-[acyl-carrier protein] (n-C18:1) → acyl carrier protein + 1,2-dioctadec-11-enoyl-sn-glycerol 3-phosphate  (cytosol)
   Genes: M6_RS05920
   MetaNetX MNXR81588

61. CDP-diacylglycerol synthetase (n-C18:1), EC 2.7.7.41
   CTP + H+ + 1,2-dioctadec-11-enoyl-sn-glycerol 3-phosphate → CDP-1,2-dioctadec-11-enoylglycerol + Diphosphate  (cytosol)
   Genes: M6_RS08450
   MetaNetX MNXR68654

62. Phosphatidylglycerol synthase (n-C18:1), EC 2.7.8.5
   CDP-1,2-dioctadec-11-enoylglycerol + Glycerol 3-phosphate → CMP + H+ + Phosphatidylglycerophosphate (dioctadec-11-enoyl, n-C18:1)  (cytosol)
   Genes: M6_RS09315
   MetaNetX MNXR69699

63. phosphatidylglycerol phosphate phosphatase (n-C18:1), EC 3.1.3.27
   H2O + Phosphatidylglycerophosphate (dioctadec-11-enoyl, n-C18:1) → Phosphatidylglycerol (dioctadec-11-enoyl, n-C18:1) + phosphate  (cytosol)
   Genes: M6_RS07895
   MetaNetX MNXR69687

64. anteisopentadecanoyl-glycerol-3-phosphate O-acyltransferase, EC 2.3.1.15
   fa4coa,Anteiso-C15:0 CoA Anteisopentadecanoyl-CoA + Glycerol 3-phosphate + H+ → 1-anteisopentadecanoyl-sn-glycerol 3-phosphate (12-methyl-tetradecanoyl, anteiso-C15) + CoA  (cytosol)
   Genes: M6_RS03715 and M6_RS00500
   MetaNetX MNXR28666

65. anteisopentadecanoyl-1-acylglycerol-3-phosphate O-acyltransferase, EC 2.3.1.51
   1-anteisopentadecanoyl-sn-glycerol 3-phosphate (12-methyl-tetradecanoyl, anteiso-C15) + fa4coa,Anteiso-C15:0 CoA Anteisopentadecanoyl-CoA → CoA + H+ + 1,2-dianteisopentadecanoyl-sn-glycerol 3-phosphate (12-methyl-tetradecanoyl, anteiso-C15)  (cytosol)
   Genes: M6_RS05920
   MetaNetX MNXR28675

66. anteisopentadecanoyl-phosphatidate cytidylyltransferase, EC 2.7.7.41
   CTP + H+ + 1,2-dianteisopentadecanoyl-sn-glycerol 3-phosphate (12-methyl-tetradecanoyl, anteiso-C15) → CDP-1,2-dianteisopentadecanoylglycerol (12-methyl-tetradecanoyl, anteiso-C15) + Diphosphate  (cytosol)
   Genes: M6_RS08450
   MetaNetX MNXR80505

67. anteisopentadecanoyl-CDPdiacylglycerolsn-glycerol-3-phosphate 3-phosphatidyltransferase, EC 2.7.8.5
   CDP-1,2-dianteisopentadecanoylglycerol (12-methyl-tetradecanoyl, anteiso-C15) + Glycerol 3-phosphate → CMP + H+ + Phosphatidylglycerophosphate (12-methyl-tetradecanoyl, anteiso-C15)  (cytosol)
   Genes: M6_RS09315
   MetaNetX MNXR28720

68. anteisopentadecanoyl-Phosphatidylglycerophosphate phosphohydrolase, EC 3.1.3.27
   H2O + Phosphatidylglycerophosphate (12-methyl-tetradecanoyl, anteiso-C15) → Phosphatidylglycerol (12-methyl-tetradecanoyl, anteiso-C15) + phosphate  (cytosol)
   Genes: M6_RS07895
   MetaNetX MNXR28726

69. anteisoheptadecanoyl-glycerol-3-phosphate O-acyltransferase, EC 2.3.1.15
   fa12coa,Anteiso-C17:0 CoA Anteisoheptadecanoyl-CoA + Glycerol 3-phosphate → 1-anteisoheptadecanoyl-sn-glycerol 3-phosphate (14-methyl-hexadecanoyl, anteiso-C17) + CoA  (cytosol)
   Genes: M6_RS03715 and M6_RS00500
   MetaNetX MNXR28663

70. anteisoheptadecanoyl-1-acylglycerol-3-phosphate O-acyltransferase, EC 2.3.1.51
   1-anteisoheptadecanoyl-sn-glycerol 3-phosphate (14-methyl-hexadecanoyl, anteiso-C17) + fa12coa,Anteiso-C17:0 CoA Anteisoheptadecanoyl-CoA → CoA + 1,2-dianteisoheptadecanoyl-sn-glycerol 3-phosphate (14-methyl-hexadecanoyl, anteiso-C17)  (cytosol)
   Genes: M6_RS05920
   MetaNetX MNXR28671

71. anteisoheptadecanoyl-phosphatidate cytidylyltransferase, EC 2.7.7.41
   CTP + H+ + 1,2-dianteisoheptadecanoyl-sn-glycerol 3-phosphate (14-methyl-hexadecanoyl, anteiso-C17) → CDP-1,2-dianteisoheptadecanoylglycerol (14-methyl-hexadecanoyl, anteiso-C17) + Diphosphate  (cytosol)
   Genes: M6_RS08450
   MetaNetX MNXR80502

72. anteisoheptadecanoyl-CDPdiacylglycerolsn-glycerol-3-phosphate 3-phosphatidyltransferase, EC 2.7.8.5
   CDP-1,2-dianteisoheptadecanoylglycerol (14-methyl-hexadecanoyl, anteiso-C17) + Glycerol 3-phosphate → CMP + H+ + Phosphatidylglycerophosphate (14-methyl-hexadecanoyl, anteiso-C17)  (cytosol)
   Genes: M6_RS09315
   MetaNetX MNXR28717

73. anteisoheptadecanoyl-Phosphatidylglycerophosphate phosphohydrolase, EC 3.1.3.27
   H2O + Phosphatidylglycerophosphate (14-methyl-hexadecanoyl, anteiso-C17) → Phosphatidylglycerol (14-methyl-hexadecanoyl, anteiso-C17) + phosphate  (cytosol)
   Genes: M6_RS07895
   MetaNetX MNXR28723

74. anteisoheptadecanoyl-CDPdiacylglycerol-serine O-phosphatidyltransferase, EC 2.7.8.8
   CDP-1,2-dianteisoheptadecanoylglycerol (14-methyl-hexadecanoyl, anteiso-C17) + L-serine → CMP + H+ + Phosphatidylserine (14-methyl-hexadecanoyl, anteiso-C17)  (cytosol)
   MetaNetX MNXR28684

75. anteisoheptadecanoyl-phosphatidylserine decarboxylase, EC 4.1.1.65
   H+ + Phosphatidylserine (14-methyl-hexadecanoyl, anteiso-C17) → CO2 + Phosphatidylethanolamine (14-methyl-hexadecanoyl, anteiso-C17)  (cytosol)
   MetaNetX MNXR28690

76. anteisoheptadecanoyl-phosphatidic acid phosphatase, EC 3.1.3.4
   H2O + 1,2-dianteisoheptadecanoyl-sn-glycerol 3-phosphate (14-methyl-hexadecanoyl, anteiso-C17) → 1,2-Dianteisoheptadecanoyl-sn-glycerol + phosphate  (cytosol)
   MetaNetX MNXR28696

77. anteisoheptadecanoyl-UDP-glucosyltransferase (monoglucosyl)
   1,2-Dianteisoheptadecanoyl-sn-glycerol + UDPglucose ⇌ H+ + Monoglucosyl-1,2 dianteisoheptadecanoylglycerol + UDP  (cytosol)
   MetaNetX MNXR80529

78. anteisoheptadecanoyl-UDP-glucosyltransferase (diglucosyl)
   Monoglucosyl-1,2 dianteisoheptadecanoylglycerol + UDPglucose ⇌ Diglucosyl-1,2 dianteisoheptadecanoylglycerol + H+ + UDP  (cytosol)
   MetaNetX MNXR80520

79. anteisoheptadecanoyl-Diacylglycerol kinase, EC 2.7.1.107
   1,2-Dianteisoheptadecanoyl-sn-glycerol + ATP → ADP + H+ + 1,2-dianteisoheptadecanoyl-sn-glycerol 3-phosphate (14-methyl-hexadecanoyl, anteiso-C17)  (cytosol)
   Genes: M6_RS02210
   MetaNetX MNXR28711

80. isotetradecanoyl-glycerol-3-phosphate O-acyltransferase, EC 2.3.1.15
   Glycerol 3-phosphate + H+ + fa1coa,Iso-C14:0 CoA Isotetradecanoyl-CoA → 1-isotetradecanoyl-sn-glycerol 3-phosphate (12-methyl-tridecanoyl, iso-C14) + CoA  (cytosol)
   Genes: M6_RS00500 and M6_RS03715
   MetaNetX MNXR28664

81. isotetradecanoyl-1-acylglycerol-3-phosphate O-acyltransferase, EC 2.3.1.51
   1-isotetradecanoyl-sn-glycerol 3-phosphate (12-methyl-tridecanoyl, iso-C14) + fa1coa,Iso-C14:0 CoA Isotetradecanoyl-CoA → CoA + H+ + 1,2-diisotetradecanoyl-sn-glycerol 3-phosphate (12-methyl-tridecanoyl, iso-C14)  (cytosol)
   Genes: M6_RS05920
   MetaNetX MNXR28673

82. isotetradecanoyl-phosphatidate cytidylyltransferase, EC 2.7.7.41
   CTP + H+ + 1,2-diisotetradecanoyl-sn-glycerol 3-phosphate (12-methyl-tridecanoyl, iso-C14) → CDP-1,2-diisotetradecanoylglycerol (12-methyl-tridecanoyl, iso-C14) + Diphosphate  (cytosol)
   Genes: M6_RS08450
   MetaNetX MNXR80503

83. isotetradecanoyl-CDPdiacylglycerolsn-glycerol-3-phosphate 3-phosphatidyltransferase, EC 2.7.8.5
   CDP-1,2-diisotetradecanoylglycerol (12-methyl-tridecanoyl, iso-C14) + Glycerol 3-phosphate → CMP + H+ + Phosphatidylglycerophosphate (12-methyltridecanoyl, iso-C14)  (cytosol)
   Genes: M6_RS09315
   MetaNetX MNXR28718

84. isotetradecanoyl-Phosphatidylglycerophosphate phosphohydrolase, EC 3.1.3.27
   H2O + Phosphatidylglycerophosphate (12-methyltridecanoyl, iso-C14) → Phosphatidylglycerol (12-methyltridecanoyl, iso-C14) + phosphate  (cytosol)
   Genes: M6_RS07895
   MetaNetX MNXR28724

85. isopentadecanoyl-glycerol-3-phosphate O-acyltransferase, EC 2.3.1.15
   Glycerol 3-phosphate + H+ + fa3coa,Iso-C15:0 CoA Isopentadecanoyl-CoA → 1-isopentadecanoyl-sn-glycerol 3-phosphate (13-methyl-tetradecanoyl, iso-C15) + CoA  (cytosol)
   Genes: M6_RS03715 and M6_RS00500
   MetaNetX MNXR28665

86. isopentadecanoyl-1-acylglycerol-3-phosphate O-acyltransferase, EC 2.3.1.51
   1-isopentadecanoyl-sn-glycerol 3-phosphate (13-methyl-tetradecanoyl, iso-C15) + fa3coa,Iso-C15:0 CoA Isopentadecanoyl-CoA → CoA + H+ + 1,2-diisopentadecanoyl-sn-glycerol 3-phosphate (13-methyl-tetradecanoyl, iso-C15)  (cytosol)
   Genes: M6_RS05920
   MetaNetX MNXR28674

87. isopentadecanoyl-phosphatidate cytidylyltransferase, EC 2.7.7.41
   CTP + H+ + 1,2-diisopentadecanoyl-sn-glycerol 3-phosphate (13-methyl-tetradecanoyl, iso-C15) → CDP-1,2-diisopentadecanoylglycerol (13-methyl-tetradecanoyl, iso-C15) + Diphosphate  (cytosol)
   Genes: M6_RS08450
   MetaNetX MNXR80504

88. isopentadecanoyl-CDPdiacylglycerolsn-glycerol-3-phosphate 3-phosphatidyltransferase, EC 2.7.8.5
   CDP-1,2-diisopentadecanoylglycerol (13-methyl-tetradecanoyl, iso-C15) + Glycerol 3-phosphate → CMP + H+ + Phosphatidylglycerophosphate (13-methyltetradecanoyl, iso-C15)  (cytosol)
   Genes: M6_RS09315
   MetaNetX MNXR28719

89. isopentadecanoyl-Phosphatidylglycerophosphate phosphohydrolase, EC 3.1.3.27
   H2O + Phosphatidylglycerophosphate (13-methyltetradecanoyl, iso-C15) → Phosphatidylglycerol (13-methyltetradecanoyl, iso-C15) + phosphate  (cytosol)
   Genes: M6_RS07895
   MetaNetX MNXR28725

90. isohexadecanoyl-glycerol-3-phosphate O-acyltransferase, EC 2.3.1.15
   Glycerol 3-phosphate + H+ + fa6coa,Iso-C16:0 CoA Isohexadecanoyl-CoA → 1-isohexadecanoyl-sn-glycerol 3-phosphate (14-methyl-pentadecanoyl, iso-C16) + CoA  (cytosol)
   Genes: M6_RS00500 and M6_RS03715
   MetaNetX MNXR28667

91. isohexadecanoyl-1-acylglycerol-3-phosphate O-acyltransferase, EC 2.3.1.51
   1-isohexadecanoyl-sn-glycerol 3-phosphate (14-methyl-pentadecanoyl, iso-C16) + fa6coa,Iso-C16:0 CoA Isohexadecanoyl-CoA → CoA + H+ + 1,2-diisohexadecanoyl-sn-glycerol 3-phosphate (14-methyl-pentadecanoyl, iso-C16)  (cytosol)
   Genes: M6_RS05920
   MetaNetX MNXR28676

92. isohexadecanoyl-phosphatidate cytidylyltransferase, EC 2.7.7.41
   CTP + H+ + 1,2-diisohexadecanoyl-sn-glycerol 3-phosphate (14-methyl-pentadecanoyl, iso-C16) → CDP-1,2-diisohexadecanoylglycerol (14-methyl-pentadecanoyl, iso-C16) + Diphosphate  (cytosol)
   Genes: M6_RS08450
   MetaNetX MNXR80506

93. isohexadecanoyl-CDPdiacylglycerolsn-glycerol-3-phosphate 3-phosphatidyltransferase, EC 2.7.8.5
   CDP-1,2-diisohexadecanoylglycerol (14-methyl-pentadecanoyl, iso-C16) + Glycerol 3-phosphate → CMP + H+ + Phosphatidylglycerophosphate (14-methylpentadecanoyl, iso-C16)  (cytosol)
   Genes: M6_RS09315
   MetaNetX MNXR28721

94. isohexadecanoyl-Phosphatidylglycerophosphate phosphohydrolase, EC 3.1.3.27
   H2O + Phosphatidylglycerophosphate (14-methylpentadecanoyl, iso-C16) → Phosphatidylglycerol (14-methylpentadecanoyl, iso-C16) + phosphate  (cytosol)
   Genes: M6_RS07895
   MetaNetX MNXR28727

95. isoheptadecanoyl-glycerol-3-phosphate O-acyltransferase, EC 2.3.1.15
   Glycerol 3-phosphate + fa11coa, Iso-C17:0 CoA Isoheptadecanoyl-CoA → 1-isoheptadecanoyl-sn-glycerol 3-phosphate (15-methyl-hexadecanoyl, iso-C17) + CoA  (cytosol)
   Genes: M6_RS03715 and M6_RS00500
   MetaNetX MNXR28662

96. isoheptadecanoyl-1-acylglycerol-3-phosphate O-acyltransferase, EC 2.3.1.51
   1-isoheptadecanoyl-sn-glycerol 3-phosphate (15-methyl-hexadecanoyl, iso-C17) + fa11coa, Iso-C17:0 CoA Isoheptadecanoyl-CoA → CoA + 1,2-diisoheptadecanoyl-sn-glycerol 3-phosphate (15-methyl-hexadecanoyl, iso-C17)  (cytosol)
   Genes: M6_RS05920
   MetaNetX MNXR28672

97. isoheptadecanoyl-phosphatidate cytidylyltransferase, EC 2.7.7.41
   CTP + H+ + 1,2-diisoheptadecanoyl-sn-glycerol 3-phosphate (15-methyl-hexadecanoyl, iso-C17) → CDP-1,2-diisoheptadecanoylglycerol (15-methyl-hexadecanoyl, iso-C17) + Diphosphate  (cytosol)
   Genes: M6_RS08450
   MetaNetX MNXR80501

98. isoheptadecanoyl-CDPdiacylglycerolsn-glycerol-3-phosphate 3-phosphatidyltransferase, EC 2.7.8.5
   CDP-1,2-diisoheptadecanoylglycerol (15-methyl-hexadecanoyl, iso-C17) + Glycerol 3-phosphate → CMP + H+ + Phosphatidylglycerophosphate (15-methyl-hexadecanoyl, iso-C17)  (cytosol)
   Genes: M6_RS09315
   MetaNetX MNXR28716

99. isoheptadecanoyl-Phosphatidylglycerophosphate phosphohydrolase, EC 3.1.3.27
   H2O + Phosphatidylglycerophosphate (15-methyl-hexadecanoyl, iso-C17) → Phosphatidylglycerol (15-methyl-hexadecanoyl, iso-C17) + phosphate  (cytosol)
   Genes: M6_RS07895
   MetaNetX MNXR28722

100. isoheptadecanoyl-CDPdiacylglycerol-serine O-phosphatidyltransferase, EC 2.7.8.8
   CDP-1,2-diisoheptadecanoylglycerol (15-methyl-hexadecanoyl, iso-C17) + L-serine → CMP + H+ + Phosphatidylserine (15-methyl-hexadecanoyl, iso-C17)  (cytosol)
   MetaNetX MNXR28683

101. isoheptadecanoyl-phosphatidylserine decarboxylase, EC 4.1.1.65
   H+ + Phosphatidylserine (15-methyl-hexadecanoyl, iso-C17) → CO2 + Phosphatidylethanolamine (15-methyl-hexadecanoyl, iso-C17)  (cytosol)
   MetaNetX MNXR28689

102. isoheptadecanoyl-phosphatidic acid phosphatase, EC 3.1.3.4
   H2O + 1,2-diisoheptadecanoyl-sn-glycerol 3-phosphate (15-methyl-hexadecanoyl, iso-C17) → 1,2-Diisoheptadecanoyl-sn-glycerol + phosphate  (cytosol)
   MetaNetX MNXR28695

103. isoheptadecanoyl-Diacylglycerol kinase, EC 2.7.1.107
   1,2-Diisoheptadecanoyl-sn-glycerol + ATP → ADP + H+ + 1,2-diisoheptadecanoyl-sn-glycerol 3-phosphate (15-methyl-hexadecanoyl, iso-C17)  (cytosol)
   Genes: M6_RS02210
   MetaNetX MNXR28710

104. glycerol-3-phosphate cytidylyltransferase, EC 2.7.7.39
   CTP + Glycerol 3-phosphate + H+ → CDPglycerol + Diphosphate  (cytosol)
   MetaNetX MNXR99874

105. Glycerol-3-Phosphate Dehydrogenase (NAD), EC 1.1.1.94
   Glycerol 3-phosphate + NAD+ ⇌ Dihydroxyacetone phosphate + H+ + NADH  (cytosol)
   Genes: M6_RS01290
   MetaNetX MNXR2438

106. glycerol-3-phosphate dehydrogenase (NADP), EC 1.1.1.94
   Glycerol 3-phosphate + NADP+ → Dihydroxyacetone phosphate + H+ + NADPH  (cytosol)
   Genes: M6_RS01290
   Rhea 11099; KEGG R00844; MetaNetX MNXR99877

107. glycerol 3 phosphate oxidase, EC 1.1.3.21
   Glycerol 3-phosphate + O2 → Dihydroxyacetone phosphate + Hydrogen peroxide  (cytosol)
   Genes: M6_RS07175
   MetaNetX MNXR14674

108. diacylglycerol kinase (n-C12:0), EC 2.7.1.107
   1,2-Diacyl-sn-glycerol (didodecanoyl, n-C12:0) + ATP → ADP + H+ + 1,2-didodecanoyl-sn-glycerol 3-phosphate  (cytosol)
   Genes: M6_RS02210
   MetaNetX MNXR94179

109. diacylglycerol kinase (n-C14:0), EC 2.7.1.107
   1,2-Diacyl-sn-glycerol (ditetradecanoyl, n-C14:0) + ATP → ADP + H+ + 1,2-ditetradecanoyl-sn-glycerol 3-phosphate  (cytosol)
   Genes: M6_RS02210
   MetaNetX MNXR94180

110. diacylglycerol kinase (n-C14:1), EC 2.7.1.107
   1,2-Diacyl-sn-glycerol (ditetradec-7-enoyl, n-C14:1) + ATP → ADP + H+ + 1,2-ditetradec-7-enoyl-sn-glycerol 3-phosphate  (cytosol)
   Genes: M6_RS02210
   MetaNetX MNXR94181

111. diacylglycerol kinase (n-C16:0), EC 2.7.1.107
   1,2-Diacyl-sn-glycerol (dihexadecanoyl, n-C16:0) + ATP → ADP + H+ + 1,2-dihexadecanoyl-sn-glycerol 3-phosphate  (cytosol)
   Genes: M6_RS02210
   MetaNetX MNXR82117

112. diacylglycerol kinase (n-C16:1), EC 2.7.1.107
   1,2-Diacyl-sn-glycerol (dihexadec-9-enoyl, n-C16:1) + ATP → ADP + H+ + 1,2-dihexadec-9-enoyl-sn-glycerol 3-phosphate  (cytosol)
   Genes: M6_RS02210
   MetaNetX MNXR94182

113. diacylglycerol kinase (n-C18:0), EC 2.7.1.107
   1,2-Diacyl-sn-glycerol (dioctadecanoyl, n-C18:0) + ATP → ADP + H+ + 1,2-dioctadecanoyl-sn-glycerol 3-phosphate  (cytosol)
   Genes: M6_RS02210
   MetaNetX MNXR94183

114. diacylglycerol kinase (n-C18:1), EC 2.7.1.107
   1,2-Diacyl-sn-glycerol (dioctadec-11-enoyl, n-C18:1) + ATP → ADP + H+ + 1,2-dioctadec-11-enoyl-sn-glycerol 3-phosphate  (cytosol)
   Genes: M6_RS02210
   MetaNetX MNXR94184

115. Glycerophosphodiester Phosphodiesterase (Glycerophosphocholine), EC 3.1.4.2, 3.1.4.46
   sn-Glycero-3-phosphocholine + H2O → Choline + Glycerol 3-phosphate + H+  (cytosol)
   Genes: M6_RS03420
   Rhea 16064; KEGG R01030; MetaNetX MNXR100410

116. Glycerophosphodiester phosphodiesterase (Glycerophosphoethanolamine), EC 3.1.4.46
   sn-Glycero-3-phosphoethanolamine + H2O → Ethanolamine + Glycerol 3-phosphate + H+  (cytosol)
   Genes: M6_RS03420
   MetaNetX MNXR2803

117. Glycerophosphodiester phosphodiesterase (Glycerophosphoglycerol), EC 3.1.4.46
   Glycerophosphoglycerol + H2O → Glycerol 3-phosphate + Glycerol + H+  (cytosol)
   Genes: M6_RS03420
   MetaNetX MNXR69183

118. anteisopentadecanoyl-Diacylglycerol kinase, EC 2.7.1.107
   1,2-Dianteisopentadecanoyl-sn-glycerol + ATP → ADP + H+ + 1,2-dianteisopentadecanoyl-sn-glycerol 3-phosphate (12-methyl-tetradecanoyl, anteiso-C15)  (cytosol)
   Genes: M6_RS02210
   MetaNetX MNXR28714

119. isohexadecanoyl-Diacylglycerol kinase, EC 2.7.1.107
   1,2-Diisohexadecanoyl-sn-glycerol + ATP → ADP + H+ + 1,2-diisohexadecanoyl-sn-glycerol 3-phosphate (14-methyl-pentadecanoyl, iso-C16)  (cytosol)
   Genes: M6_RS02210
   MetaNetX MNXR28715

120. isopentadecanoyl-Diacylglycerol kinase, EC 2.7.1.107
   1,2-Diisopentadecanoyl-sn-glycerol + ATP → ADP + H+ + 1,2-diisopentadecanoyl-sn-glycerol 3-phosphate (13-methyl-tetradecanoyl, iso-C15)  (cytosol)
   Genes: M6_RS02210
   MetaNetX MNXR28713

121. isotetradecanoyl-Diacylglycerol kinase, EC 2.7.1.107
   1,2-Diisotetradecanoyl-sn-glycerol + ATP → ADP + H+ + 1,2-diisotetradecanoyl-sn-glycerol 3-phosphate (12-methyl-tridecanoyl, iso-C14)  (cytosol)
   Genes: M6_RS02210
   MetaNetX MNXR28712